Drug metabolism - cytochrome P450 in Listeria monocytogenes serotype 1/2a str. 04-5457
Subsystem of 1196181.4 (emmamglass/PATHGENN), a genome-scale metabolic model of Listeria monocytogenes serotype 1/2a str. 04-5457. It holds 4 reactions and 3 genes.
The model file names no subsystems; reactions are grouped by the subsystem or pathway that their identifiers have in BiGG, VMH, KEGG or MetaCyc, so a group may be only a fragment of its pathway.
Identifiers like sar:SAR0971 are KEGG genes, often of other species, which seem to stand in for this genome's matching genes.

reaction | equation | compartment | EC | gene rule | PMID
rxn11808_c: 4-Glutathionyl Cyclophosphamide Hydrolase | Aldophosphamide + GSH <-> 4-Glutathionyl cyclophosphamide + H2O | cytosol | 2.5.1.18 | sar:SAR0971 | -
rxn11834_c: 2-phenyl-1,3-propanediol monocarbamate:NAD+ oxidoreductase | 2-Phenyl-1,3-propanediol monocarbamate + NAD <-> 3-Carbamoyl-2-phenylpropionaldehyde + NADH + H+ | cytosol | 1.1.1.1 | reh:H16_B1699 or btw:BF38_4662 | -
rxn11838_c: 4-hydroxy-5-phenyltetrahydro-1,3-oxazin-2-one:NAD+ oxidoreductase | 4-Hydroxy-5-phenyltetrahydro-1,3-oxazin-2-one + NAD -> 5-Phenyl-1,3-oxazinane-2,4-dione + NADH + H+ | cytosol | 1.1.1.1 | reh:H16_B1699 or btw:BF38_4662 | -
rxn11809_c: alcophosphamide:NAD+ oxidoreductase | NADH + H+ + Aldophosphamide <-> Alcophosphamide + NAD | cytosol | 1.1.1.1 | reh:H16_B1699 or btw:BF38_4662 | -

Genes: sar:SAR0971, reh:H16_B1699, btw:BF38_4662